Transport, extracellular in Pseudomonas aeruginosa 39016
Subsystem of AGORA2 Pseudomonas aeruginosa 39016, a genome-scale metabolic model of Pseudomonas aeruginosa 39016, version 2.01. It holds 4 reactions and 2 genes.
Reactions are grouped by the subsystem they have in other AGORA2 strains.

reaction | equation | compartment | EC | gene rule | PMID
N(alpha)-Benzyloxycarbonyl-L-leucine diffusion extracellular to periplasm | N(alpha)-Benzyloxycarbonyl-L-leucine [extracellular] <=> N(alpha)-Benzyloxycarbonyl-L-leucine [periplasm] | several | - | - | -
Benzamide diffusion extracellular to periplasm | Benzamide [extracellular] <=> Benzamide [periplasm] | several | - | - | -
NADH:flavorubredoxin oxidoreductase | H+ + NADH + 2 Nitric oxide => H2O + Nitrous oxide + NAD+ | cytoplasm | 1.7.1.14 | PA39016_RS02665 or PA39016_RS02670 | -
Toluene diffusion extracellular to periplasm | Toluene [extracellular] <=> Toluene [periplasm] | several | - | - | -

Genes: PA39016_RS02665, PA39016_RS02670